# 2-Oxocarboxylic acid metabolism - Lonsdalea populi
KEGG pathway lpop01210
Organism: Lonsdalea populi (Prokaryotes > Bacteria > Enterobacteria > Lonsdalea)
Genes are placed on KEGG's reference pathway by orthology. The organism may not use every step.
Class: Pathway map

## Valine/isoleucine biosynthesis, pyruvate => valine / 2-oxobutanoate => isoleucine (module M00019, complete in this genome)
(1) Pyruvate => (S)-2-Acetolactate. (S)-2-Acetolactate + CO2 <=> 2 Pyruvate (R00226, EC 2.2.1.6). Catalysed by acetolactate synthase I/II/III large subunit: I6N93_00820, ilvB (I6N93_02305), I6N93_09990, alsS (I6N93_13820); acetolactate synthase I/III small subunit: ilvN (I6N93_02300); acetolactate synthase II small subunit: ilvM (I6N93_00825).
(2) (S)-2-Acetolactate <=> 3-Hydroxy-3-methyl-2-oxobutanoic acid (R05071, EC 1.1.1.86). Catalysed by ketol-acid reductoisomerase: ilvC (I6N93_00870).
(3) 3-Hydroxy-3-methyl-2-oxobutanoic acid => (R)-2,3-Dihydroxy-3-methylbutanoate. (R)-2,3-Dihydroxy-3-methylbutanoate + NADP+ <=> 3-Hydroxy-3-methyl-2-oxobutanoic acid + NADPH + H+ (R04440, EC 1.1.1.86). Catalysed by ketol-acid reductoisomerase: ilvC.
- Alternative to steps 2-3: (S)-2-Acetolactate => (R)-2,3-Dihydroxy-3-methylbutanoate. (R)-2,3-Dihydroxy-3-methylbutanoate + NADP+ <=> (S)-2-Acetolactate + NADPH + H+ (R04439, EC 1.1.1.86). Catalysed by ketol-acid reductoisomerase: ilvC.
(4) (R)-2,3-Dihydroxy-3-methylbutanoate => 3-Methyl-2-oxobutanoic acid. (R)-2,3-Dihydroxy-3-methylbutanoate <=> 3-Methyl-2-oxobutanoic acid + H2O (R04441, EC 4.2.1.9). Catalysed by dihydroxy-acid dehydratase: ilvD (I6N93_00835).
(5) 3-Methyl-2-oxobutanoic acid <=> L-Valine. L-Valine + 2-Oxoglutarate <=> 3-Methyl-2-oxobutanoic acid + L-Glutamate (R01214, EC 2.6.1.42). Catalysed by branched-chain amino acid aminotransferase: ilvE (I6N93_00830).
(6) New starting compound: 2-Oxobutanoate => (S)-2-Aceto-2-hydroxybutanoate. Pyruvate + 2-Oxobutanoate <=> (S)-2-Aceto-2-hydroxybutanoate + CO2 (R08648, EC 2.2.1.6). Catalysed by acetolactate synthase I/II/III large subunit: I6N93_00820, ilvB, I6N93_09990, alsS; acetolactate synthase I/III small subunit: ilvN; acetolactate synthase II small subunit: ilvM.
(7) (S)-2-Aceto-2-hydroxybutanoate <=> (R)-3-Hydroxy-3-methyl-2-oxopentanoate (R05069, EC 1.1.1.86). Catalysed by ketol-acid reductoisomerase: ilvC.
(8) (R)-3-Hydroxy-3-methyl-2-oxopentanoate => (R)-2,3-Dihydroxy-3-methylpentanoate. (R)-2,3-Dihydroxy-3-methylpentanoate + NADP+ <=> (R)-3-Hydroxy-3-methyl-2-oxopentanoate + NADPH + H+ (R05068, EC 1.1.1.86). Catalysed by ketol-acid reductoisomerase: ilvC.
(9) (R)-2,3-Dihydroxy-3-methylpentanoate => (S)-3-Methyl-2-oxopentanoic acid. (R)-2,3-Dihydroxy-3-methylpentanoate <=> (S)-3-Methyl-2-oxopentanoic acid + H2O (R05070, EC 4.2.1.9). Catalysed by dihydroxy-acid dehydratase: ilvD.
(10) (S)-3-Methyl-2-oxopentanoic acid <=> L-Isoleucine. L-Isoleucine + 2-Oxoglutarate <=> (S)-3-Methyl-2-oxopentanoic acid + L-Glutamate (R02199, EC 2.6.1.42). Catalysed by branched-chain amino acid aminotransferase: ilvE.

## Citrate cycle, first carbon oxidation, oxaloacetate => 2-oxoglutarate (module M00010, complete in this genome)
(1) Oxaloacetate + Acetyl-CoA => Citrate. Citrate + CoA <=> Acetyl-CoA + H2O + Oxaloacetate (R00351, EC 2.3.3.1). Catalysed by citrate synthase: I6N93_01185, I6N93_05515.
(2) Citrate => Isocitrate. Citrate <=> cis-Aconitate + H2O (R01325, EC 4.2.1.3). Catalysed by aconitate hydratase 2 / 2-methylisocitrate dehydratase: acnB (I6N93_02575). Then: Isocitrate <=> cis-Aconitate + H2O (R01900, EC 4.2.1.3). Catalysed by aconitate hydratase 2 / 2-methylisocitrate dehydratase: acnB. Alternatively: Citrate <=> Isocitrate (R01324, EC 4.2.1.3). Catalysed by aconitate hydratase 2 / 2-methylisocitrate dehydratase: acnB.
(3) Isocitrate => 2-Oxoglutarate. Isocitrate + NADP+ <=> Oxalosuccinate + NADPH + H+ (R01899, EC 1.1.1.42). Catalysed by isocitrate dehydrogenase: icd (I6N93_08550). Then: Oxalosuccinate <=> 2-Oxoglutarate + CO2 (R00268, EC 1.1.1.42). Catalysed by isocitrate dehydrogenase: icd. Alternatively: Isocitrate + NADP+ <=> 2-Oxoglutarate + CO2 + NADPH + H+ (R00267, EC 1.1.1.42). Catalysed by isocitrate dehydrogenase: icd.

## Ornithine biosynthesis, glutamate => ornithine (module M00028, complete in this genome)
(1) L-Glutamate => N-Acetyl-L-glutamate. Acetyl-CoA + L-Glutamate <=> CoA + N-Acetyl-L-glutamate (R00259, EC 2.3.1.1). Catalysed by amino-acid N-acetyltransferase: argA (I6N93_04275).
(2) N-Acetyl-L-glutamate => N-Acetyl-L-glutamate 5-phosphate. ATP + N-Acetyl-L-glutamate <=> ADP + N-Acetyl-L-glutamate 5-phosphate (R02649, EC 2.7.2.8). Catalysed by acetylglutamate kinase: argB (I6N93_00680).
(3) N-Acetyl-L-glutamate 5-phosphate => N-Acetyl-L-glutamate 5-semialdehyde. N-Acetyl-L-glutamate 5-semialdehyde + Orthophosphate + NADP+ <=> N-Acetyl-L-glutamate 5-phosphate + NADPH + H+ (R03443, EC 1.2.1.38). Catalysed by N-acetyl-gamma-glutamyl-phosphate reductase: argC (I6N93_00675).
(4) N-Acetyl-L-glutamate 5-semialdehyde => N-Acetylornithine. N-Acetylornithine + 2-Oxoglutarate <=> N-Acetyl-L-glutamate 5-semialdehyde + L-Glutamate (R02283, EC 2.6.1.11). Catalysed by acetylornithine/N-succinyldiaminopimelate aminotransferase: I6N93_01320.
(5) N-Acetylornithine => L-Ornithine. N-Acetylornithine + H2O <=> Acetate + L-Ornithine (R00669, EC 3.5.1.16). Catalysed by acetylornithine deacetylase: argE (I6N93_00670).

## Leucine biosynthesis, 2-oxoisovalerate => 2-oxoisocaproate (module M00432, complete in this genome)
(1) 3-Methyl-2-oxobutanoic acid + Acetyl-CoA => alpha-Isopropylmalate. alpha-Isopropylmalate + CoA <=> Acetyl-CoA + 3-Methyl-2-oxobutanoic acid + H2O (R01213, EC 2.3.3.13). Catalysed by 2-isopropylmalate synthase: leuA (I6N93_02370).
(2) alpha-Isopropylmalate => (2R,3S)-3-Isopropylmalate. alpha-Isopropylmalate <=> 2-Isopropylmaleate + H2O (R03968, EC 4.2.1.33). Catalysed by 3-isopropylmalate/(R)-2-methylmalate dehydratase large subunit: leuC (I6N93_02360); 3-isopropylmalate/(R)-2-methylmalate dehydratase small subunit: leuD (I6N93_02355). Then: (2R,3S)-3-Isopropylmalate <=> 2-Isopropylmaleate + H2O (R04001, EC 4.2.1.33). Catalysed by 3-isopropylmalate/(R)-2-methylmalate dehydratase large subunit: leuC; 3-isopropylmalate/(R)-2-methylmalate dehydratase small subunit: leuD.
(3) (2R,3S)-3-Isopropylmalate => 4-Methyl-2-oxopentanoate. (2R,3S)-3-Isopropylmalate + NAD+ <=> (2S)-2-Isopropyl-3-oxosuccinate + NADH + H+ (R04426, EC 1.1.1.85). Catalysed by 3-isopropylmalate dehydrogenase: leuB (I6N93_02365). Then: 4-Methyl-2-oxopentanoate + CO2 <=> (2S)-2-Isopropyl-3-oxosuccinate (R01652). Non-enzymatic.

## Pyruvate oxidation, pyruvate => acetyl-CoA (module M00307, complete in this genome)
(1) Pyruvate + Thiamin diphosphate => 2-(alpha-Hydroxyethyl)thiamine diphosphate. Pyruvate + Thiamin diphosphate <=> 2-(alpha-Hydroxyethyl)thiamine diphosphate + CO2 (R00014, EC 1.2.4.1, 2.2.1.6). Catalysed by pyruvate dehydrogenase E1 component: aceE (I6N93_02545); acetolactate synthase I/II/III large subunit: I6N93_00820, ilvB, I6N93_09990, alsS; acetolactate synthase I/III small subunit: ilvN; acetolactate synthase II small subunit: ilvM.
(2) 2-(alpha-Hydroxyethyl)thiamine diphosphate + Enzyme N6-(lipoyl)lysine <=> [Dihydrolipoyllysine-residue acetyltransferase] S-acetyldihydrolipoyllysine + Thiamin diphosphate (R03270, EC 1.2.4.1). Catalysed by pyruvate dehydrogenase E1 component: aceE.
(3) [Dihydrolipoyllysine-residue acetyltransferase] S-acetyldihydrolipoyllysine => Acetyl-CoA + Enzyme N6-(dihydrolipoyl)lysine. Acetyl-CoA + Enzyme N6-(dihydrolipoyl)lysine <=> CoA + [Dihydrolipoyllysine-residue acetyltransferase] S-acetyldihydrolipoyllysine (R02569, EC 2.3.1.12). Catalysed by pyruvate dehydrogenase E2 component (dihydrolipoyllysine-residue acetyltransferase): aceF (I6N93_02550).
- Alternative to steps 1-3: Pyruvate => Acetyl-CoA. Pyruvate + CoA + NAD+ <=> Acetyl-CoA + CO2 + NADH + H+ (R00209, EC 1.2.1.104). Catalysed by pyruvate dehydrogenase E1 component: aceE; dihydrolipoyl dehydrogenase: lpdA (I6N93_02555); pyruvate dehydrogenase E2 component (dihydrolipoyllysine-residue acetyltransferase): aceF. Alternatively: 2 Reduced ferredoxin + Acetyl-CoA + CO2 + 2 H+ <=> 2 Oxidized ferredoxin + Pyruvate + CoA (R01196, EC 1.2.7.1). Catalysed by pyruvate-ferredoxin/flavodoxin oxidoreductase: nifJ (I6N93_13445). Alternatively: Pyruvate + CoA + Oxidized flavodoxin <=> Acetyl-CoA + CO2 + Reduced flavodoxin (R10866, EC 1.2.8.1). Catalysed by pyruvate-ferredoxin/flavodoxin oxidoreductase: nifJ.
(4) Enzyme N6-(dihydrolipoyl)lysine => Enzyme N6-(lipoyl)lysine. Enzyme N6-(dihydrolipoyl)lysine + NAD+ <=> Enzyme N6-(lipoyl)lysine + NADH + H+ (R07618, EC 1.8.1.4). Catalysed by dihydrolipoyl dehydrogenase: lpdA.

## Ectoine biosynthesis, aspartate => ectoine (module M00033, partly present)
(1) L-Aspartate => 4-Phospho-L-aspartate. ATP + L-Aspartate <=> ADP + 4-Phospho-L-aspartate (R00480, EC 2.7.2.4). Catalysed by aspartate kinase: lysC (I6N93_01705).
(2) 4-Phospho-L-aspartate => L-Aspartate 4-semialdehyde. L-Aspartate 4-semialdehyde + Orthophosphate + NADP+ <=> 4-Phospho-L-aspartate + NADPH + H+ (R02291, EC 1.2.1.11). Catalysed by aspartate-semialdehyde dehydrogenase: asd (I6N93_01125).
(3) L-Aspartate 4-semialdehyde => L-2,4-Diaminobutanoate. L-Glutamate + L-Aspartate 4-semialdehyde <=> 2-Oxoglutarate + L-2,4-Diaminobutanoate (R06977, EC 2.6.1.76). Catalysed by diaminobutyrate-2-oxoglutarate transaminase: I6N93_10235.
(4) L-2,4-Diaminobutanoate => N(gamma)-Acetyldiaminobutyrate. Reaction R06978. No gene is listed for this step.
(5) N(gamma)-Acetyldiaminobutyrate => Ectoine. Reaction R06979. No gene is listed for this step.

## Isoleucine biosynthesis, pyruvate => 2-oxobutanoate (module M00535, partly present)
(1) Pyruvate => (R)-2-Methylmalate. Reaction R07399. No gene is listed for this step.
(2) (R)-2-Methylmalate => 2-Methylmaleate. (R)-2-Methylmalate <=> 2-Methylmaleate + H2O (R03896, EC 4.2.1.35). Catalysed by 3-isopropylmalate/(R)-2-methylmalate dehydratase large subunit: leuC; 3-isopropylmalate/(R)-2-methylmalate dehydratase small subunit: leuD.
(3) 2-Methylmaleate => D-erythro-3-Methylmalate. 2-Methylmaleate + H2O <=> D-erythro-3-Methylmalate (R03898, EC 4.2.1.35). Catalysed by 3-isopropylmalate/(R)-2-methylmalate dehydratase large subunit: leuC; 3-isopropylmalate/(R)-2-methylmalate dehydratase small subunit: leuD.
(4) D-erythro-3-Methylmalate => 2-Oxobutanoate. 2-Oxobutanoate + CO2 + NADH + H+ <=> D-erythro-3-Methylmalate + NAD+ (R00994, EC 1.1.1.85). Catalysed by 3-isopropylmalate dehydrogenase: leuB.

## Further reactions
- 2-Oxoglutarate <=> L-Glutamate. L-Alanine + 2-Oxoglutarate <=> Pyruvate + L-Glutamate (R00258, EC 2.6.1.2). Catalysed by alanine-synthesizing transaminase: I6N93_11000.
- Links 2-Oxoglutarate + L-Phenylalanine and L-Glutamate + Phenylpyruvate. L-Phenylalanine + 2-Oxoglutarate <=> Phenylpyruvate + L-Glutamate (R00694, EC 2.6.1.1). Catalysed by aspartate aminotransferase: I6N93_06195, I6N93_17065; aspartate aminotransferase: I6N93_06805.
- Links 2-Oxoglutarate + L-Tyrosine and L-Glutamate + 3-(4-Hydroxyphenyl)pyruvate. L-Tyrosine + 2-Oxoglutarate <=> 3-(4-Hydroxyphenyl)pyruvate + L-Glutamate (R00734, EC 2.6.1.1). Catalysed by aspartate aminotransferase: I6N93_06195, I6N93_17065; aspartate aminotransferase: I6N93_06805.
- 2-Oxoglutarate => Succinyl-CoA. 2-Oxoglutarate + CoA + NAD+ <=> Succinyl-CoA + CO2 + NADH + H+ (R08549, EC 1.2.1.105). Catalysed by 2-oxoglutarate dehydrogenase E1 component: sucA (I6N93_05540); dihydrolipoyl dehydrogenase: lpdA; 2-oxoglutarate dehydrogenase E2 component (dihydrolipoamide succinyltransferase): odhB (I6N93_05545).
- 2-Oxoadipate => Glutaryl-CoA. 2-Oxoadipate + CoA + NAD+ <=> Glutaryl-CoA + CO2 + NADH + H+ (R01933, EC 1.2.1.-). Catalysed by dihydrolipoyl dehydrogenase: lpdA; 2-oxoglutarate dehydrogenase E2 component (dihydrolipoamide succinyltransferase): odhB.
- (S)-2-Acetolactate => (R)-Acetoin. (S)-2-Acetolactate <=> (R)-Acetoin + CO2 (R02948, EC 4.1.1.5). Catalysed by acetolactate decarboxylase: budA (I6N93_13825).
- 3-Methyl-2-oxobutanoic acid => 2-Methylpropanoyl-CoA. 3-Methyl-2-oxobutanoic acid + CoA + NAD+ <=> 2-Methylpropanoyl-CoA + CO2 + NADH + H+ (R01210, EC 1.2.1.25). Catalysed by dihydrolipoyl dehydrogenase: lpdA.
- 2-Oxobutanoate <=> (S)-2-Aminobutanoate. (S)-2-Aminobutanoate + 2-Oxoglutarate <=> 2-Oxobutanoate + L-Glutamate (R10991, EC 2.6.1.42). Catalysed by branched-chain amino acid aminotransferase: ilvE.
- (S)-3-Methyl-2-oxopentanoic acid => (S)-2-Methylbutanoyl-CoA. (S)-3-Methyl-2-oxopentanoic acid + CoA + NAD+ <=> (S)-2-Methylbutanoyl-CoA + CO2 + NADH + H+ (R03171, EC 1.2.1.25). Catalysed by dihydrolipoyl dehydrogenase: lpdA.
- Oxaloacetate <=> L-Aspartate. L-Aspartate + 2-Oxoglutarate <=> Oxaloacetate + L-Glutamate (R00355, EC 2.6.1.1). Catalysed by aspartate aminotransferase: I6N93_06195, I6N93_17065; aspartate aminotransferase: I6N93_06805.
- alpha-Isopropylmalate => (2R,3S)-3-Isopropylmalate. (2R,3S)-3-Isopropylmalate <=> alpha-Isopropylmalate (R10170, EC 4.2.1.33). Catalysed by 3-isopropylmalate/(R)-2-methylmalate dehydratase large subunit: leuC; 3-isopropylmalate/(R)-2-methylmalate dehydratase small subunit: leuD.
- (2R,3S)-3-Isopropylmalate => 4-Methyl-2-oxopentanoate. (2R,3S)-3-Isopropylmalate + NAD+ <=> 4-Methyl-2-oxopentanoate + CO2 + NADH + H+ (R10052, EC 1.1.1.85). Catalysed by 3-isopropylmalate dehydrogenase: leuB.
- 4-Methyl-2-oxopentanoate <=> L-Leucine. L-Leucine + 2-Oxoglutarate <=> 4-Methyl-2-oxopentanoate + L-Glutamate (R01090, EC 2.6.1.42). Catalysed by branched-chain amino acid aminotransferase: ilvE.
- 4-Methyl-2-oxopentanoate => 3-Methylbutanoyl-CoA. 4-Methyl-2-oxopentanoate + CoA + NAD+ <=> 3-Methylbutanoyl-CoA + CO2 + NADH + H+ (R01651, EC 1.2.1.25). Catalysed by dihydrolipoyl dehydrogenase: lpdA.
- 2-(2'-Methylthio)ethylmalic acid <=> 3-(2'-Methylthio)ethylmalic acid (R08620, EC 4.2.1.170). Catalysed by 3-isopropylmalate/(R)-2-methylmalate dehydratase large subunit: leuC.
- Links 2-Oxo-5-methylthiopentanoic acid and Homomethionine. 2-Oxo-5-methylthiopentanoic acid + L-Amino acid <=> Homomethionine + 2-Oxo acid (R08622, EC 2.6.1.-). Catalysed by branched-chain amino acid aminotransferase: ilvE.
- 2-(3'-Methylthio)propylmalic acid <=> 3-(3'-Methylthio)propylmalic acid (R08624, EC 4.2.1.170). Catalysed by 3-isopropylmalate/(R)-2-methylmalate dehydratase large subunit: leuC.
- Links 2-Oxo-6-methylthiohexanoic acid and Dihomomethionine. 2-Oxo-6-methylthiohexanoic acid + L-Amino acid <=> Dihomomethionine + 2-Oxo acid (R08626, EC 2.6.1.-). Catalysed by branched-chain amino acid aminotransferase: ilvE.
- 2-(4'-Methylthio)butylmalic acid <=> 3-(4'-Methylthio)butylmalic acid (R08628, EC 4.2.1.170). Catalysed by 3-isopropylmalate/(R)-2-methylmalate dehydratase large subunit: leuC.
- 2-(5'-Methylthio)pentylmalic acid <=> 3-(5'-Methylthio)pentylmalic acid (R08634, EC 4.2.1.170). Catalysed by 3-isopropylmalate/(R)-2-methylmalate dehydratase large subunit: leuC.
- 2-(6'-Methylthio)hexylmalic acid <=> 3-(6'-Methylthio)hexylmalic acid (R08641, EC 4.2.1.170). Catalysed by 3-isopropylmalate/(R)-2-methylmalate dehydratase large subunit: leuC.
- 2-(7'-Methylthio)heptylmalic acid <=> 3-(7'-Methylthio)heptylmalic acid (R08645, EC 4.2.1.170). Catalysed by 3-isopropylmalate/(R)-2-methylmalate dehydratase large subunit: leuC.

## Modules complete in this genome
- Valine/isoleucine biosynthesis, pyruvate => valine / 2-oxobutanoate => isoleucine (M00019)
- Ornithine biosynthesis, glutamate => ornithine (M00028)
- Citrate cycle, first carbon oxidation, oxaloacetate => 2-oxoglutarate (M00010)
- Citrate cycle, second carbon oxidation, 2-oxoglutarate => oxaloacetate (M00011)
- Leucine biosynthesis, 2-oxoisovalerate => 2-oxoisocaproate (M00432)
- Pyruvate oxidation, pyruvate => acetyl-CoA (M00307)
